Inositol phosphate metabolism in an organism or community that the file does not name
Subsystem of bin38.mdl (vicru93/Community-scale-metabolic-modelling-in-AD), a genome-scale metabolic model of an organism or community that the file does not name. It holds 3 reactions and 6 genes.
The model file names no subsystems; reactions are grouped by the subsystem or pathway that their identifiers have in BiGG, VMH, KEGG or MetaCyc, so a group may be only a fragment of its pathway.

1. myo-Inositol-1-phosphate synthase (rxn00609_c0)
   Inositol 1-phosphate <-> D-glucose-6-phosphate  (cytosol)
   Genes: bin38.fa_assembly.RAST.CDS.2925_mRNA and bin38.fa_assembly.RAST.CDS.2925

2. 5-Deoxy-glucuranate isomerase (rxn12146_c0), EC 5.3.1.-
   5-Deoxy glucuronic acid <-> DKH  (cytosol)
   Genes: (bin38.fa_assembly.RAST.CDS.1899_mRNA and bin38.fa_assembly.RAST.CDS.1899) or bin38.fa_assembly.RAST.CDS.1899

3. 2,4,6/3,5-Pentahydroxycyclohexanone hydro-lyase (rxn02007_c0), EC 4.2.1.44
   2-Inosose -> H2O + DKDI  (cytosol)
   Genes: bin38.fa_assembly.RAST.CDS.2271_mRNA and bin38.fa_assembly.RAST.CDS.2271